Ubiquinone and other terpenoid-quinone biosynthesis in Intestinibacter nov ERR2221096
Subsystem of AGORA2 Intestinibacter nov ERR2221096, a genome-scale metabolic model of Intestinibacter nov ERR2221096, version 2.01. It holds 13 reactions.
Reactions are grouped by the subsystem they have in other AGORA2 strains.

1. Chorismate pyruvate lyase, EC 4.1.3.40
   chorismate => 4-hydroxybenzoate + Pyruvate  (cytoplasm)
   MetaNetX MNXR1161

2. Hydroxybenzoate octaprenyltransferase, EC 2.5.1.39
   4-hydroxybenzoate + all-trans-Octaprenyl diphosphate => 3-Octaprenyl-4-hydroxybenzoate + Diphosphate  (cytoplasm)
   MetaNetX MNXR55621

3. Octaprenyl-hydroxybenzoate decarboxylase, EC 4.1.1.-
   3-Octaprenyl-4-hydroxybenzoate + H+ => 2-Octaprenylphenol + CO2  (cytoplasm)
   MetaNetX MNXR3978

4. 2-Octaprenylphenol hydroxylase (anaerobic)
   2-Octaprenylphenol + 2 ATP + 3 H2O + NAD+ => 2-Octaprenyl-6-hydroxyphenol + 2 ADP + 3 H+ + NADH + 2 phosphate  (cytoplasm)
   MetaNetX MNXR3981

5. 2-octaprenyl-6-hydroxyphenol methylase, EC 2.1.1.222, 2.1.1.64
   2-Octaprenyl-6-hydroxyphenol + S-Adenosyl-L-methionine => 2-Octaprenyl-6-methoxyphenol + S-Adenosyl-L-homocysteine + H+  (cytoplasm)
   MetaNetX MNXR3953

6. 2-octaprenyl-6-methoxyphenol hydroxylase (anaerobic), EC 1.14.13.-
   2-Octaprenyl-6-methoxyphenol + 2 ATP + 3 H2O + NAD+ => 2-Octaprenyl-6-methoxy-1,4-benzoquinol + 2 ADP + 3 H+ + NADH + 2 phosphate  (cytoplasm)

7. 2-Octaprenyl-6-methoxy-benzoquinol methylase, EC 2.1.1.201
   2-Octaprenyl-6-methoxy-1,4-benzoquinol + S-Adenosyl-L-methionine => 2-Octaprenyl-3-methyl-6-methoxy- 1,4-benzoquinol + S-Adenosyl-L-homocysteine + H+  (cytoplasm)
   MetaNetX MNXR69584

8. 2-Octaprenyl-3-methyl-6-methoxy-1,4-benzoquinol hydroxylase (anaerobic), EC 1.14.13.-
   2-Octaprenyl-3-methyl-6-methoxy- 1,4-benzoquinol + 2 ATP + 3 H2O + NAD+ => 2-Octaprenyl-3-methyl-5-hydroxy-6-methoxy-1,4-benzoquinol + 2 ADP + 3 H+ + NADH + 2 phosphate  (cytoplasm)
   MetaNetX MNXR69587

9. 3-Dimethylubiquinonol 3-methyltransferase, EC 2.1.1.64
   2-Octaprenyl-3-methyl-5-hydroxy-6-methoxy-1,4-benzoquinol + S-Adenosyl-L-methionine => S-Adenosyl-L-homocysteine + H+ + Ubiquinol-8  (cytoplasm)
   MetaNetX MNXR1632

10. S-adenosylmethione:2-demthylmenaquinone methyltransferase (menaquinone 7), reversed, EC 2.1.1.163
   S-Adenosyl-L-homocysteine + H+ + Menaquinone 7 => 2-Demethylmenaquinone 7 + S-Adenosyl-L-methionine  (cytoplasm)
   MetaNetX MNXR81103

11. 1,4-dihydroxy-2-naphthoate polyprenyltransferase, EC 2.5.1.74
   2-Demethylmenaquinone 7 + CO2 + NADH + Diphosphate => 1,4-Dihydroxy-2-naphthoate + all-trans-Heptaprenyl diphosphate + NAD+  (cytoplasm)
   MetaNetX MNXR79883

12. 1,4-dihydroxy-2-naphthoate octaprenyltransferase, EC 2.5.1.74
   1,4-Dihydroxy-2-naphthoate + H+ + all-trans-Octaprenyl diphosphate => 2-Demethylmenaquinol 8 + CO2 + Diphosphate  (cytoplasm)
   MetaNetX MNXR55224

13. S-adenosylmethione:2-demthylmenaquinone methyltransferase (menaquinone 8)
   2-Demethylmenaquinone 8 + S-Adenosyl-L-methionine => S-Adenosyl-L-homocysteine + H+ + Menaquinone 8  (cytoplasm)